One subsystem of AGORA2 Streptococcus pneumoniae GA17719, a genome-scale metabolic model of Streptococcus pneumoniae GA17719, version 2.01: 11 reactions and 11 genes.

1. adenylsuccinate lyase, EC 4.3.2.2
   N6-(1,2-Dicarboxyethyl)-AMP ⇌ AMP + Fumarate  (cytosol)
   Genes: CN85_RS03580
   Rhea 16856; KEGG R01083; MetaNetX MNXR95493

2. adenylosuccinate lyase, EC 4.3.2.2
   (S)-2-[5-Amino-1-(5-phospho-D-ribosyl)imidazole-4-carboxamido]succinate ⇌ 5-Amino-1-(5-Phospho-D-ribosyl)imidazole-4-carboxamide + Fumarate  (cytosol)
   Genes: CN85_RS03580
   MetaNetX MNXR95494

3. Phosphoribosylaminoimidazolecarboxamide Formyltransferase, EC 2.1.2.3
   10-Formyltetrahydrofolate + 5-Amino-1-(5-Phospho-D-ribosyl)imidazole-4-carboxamide ⇌ 5-Formamido-1-(5-phospho-D-ribosyl)imidazole-4-carboxamide + 5,6,7,8-Tetrahydrofolate  (cytosol)
   Genes: 760792.3.56_12.peg
   Rhea 22195; KEGG R04560; MetaNetX MNXR95639

4. IMP Cyclohydrolase, EC 2.1.2.3, 3.5.4.10
   H2O + IMP ⇌ 5-Formamido-1-(5-phospho-D-ribosyl)imidazole-4-carboxamide  (cytosol)
   Genes: 760792.3.56_12.peg
   Rhea 18448; KEGG R01127; MetaNetX MNXR100783

5. Glutamine Phosphoribosyldiphosphate Amidotransferase, EC 2.4.2.14
   L-glutamine + H2O + 5-Phospho-alpha-D-ribose 1-diphosphate → L-glutamate + Diphosphate + 5-Phospho-beta-D-ribosylamine  (cytosol)
   Genes: 760792.3.53.peg
   Rhea 14908; KEGG R01072; MetaNetX MNXR100287

6. phosphoribosylglycinamide synthetase, EC 6.3.4.13
   ATP + Glycine + 5-Phospho-beta-D-ribosylamine → ADP + N1-(5-Phospho-D-ribosyl)glycinamide + H+ + phosphate  (cytosol)
   Genes: 760792.3.57.peg
   MetaNetX MNXR69784

7. phosphoribosylglycinamide formyltransferase, irreversible, EC 2.1.2.2
   10-Formyltetrahydrofolate + N1-(5-Phospho-D-ribosyl)glycinamide → N2-Formyl-N1-(5-phospho-D-ribosyl)glycinamide + H+ + 5,6,7,8-Tetrahydrofolate  (cytosol)
   Genes: 760792.3.55_3.peg
   MetaNetX MNXR2551

8. Phosphoribosylformylglycinamidine Synthase, EC 6.3.5.3
   ATP + N2-Formyl-N1-(5-phospho-D-ribosyl)glycinamide + L-glutamine + H2O → ADP + 2-(Formamido)-N1-(5-phospho-D-ribosyl)acetamidine + L-glutamate + H+ + phosphate  (cytosol)
   Genes: 760792.3.52_5_6.peg or 760792.3.52_5_6.peg
   MetaNetX MNXR103165

9. phosphoribosylaminoimidazole synthase, EC 6.3.3.1
   ATP + 2-(Formamido)-N1-(5-phospho-D-ribosyl)acetamidine → ADP + 5-amino-1-(5-phospho-D-ribosyl)imidazole + 2 H+ + phosphate  (cytosol)
   Genes: 760792.3.54_8.peg
   MetaNetX MNXR103157

10. Phosphoribosylaminoimidazole carboxylase, EC 4.1.1.21
   5-amino-1-(5-phospho-D-ribosyl)imidazole + ATP + Bicarbonate → 5-amino-1-(5-phospho-D-ribosyl)imidazole-4-carboxylate + ADP + H+ + phosphate  (cytosol)
   Genes: 760792.3.59_22.peg or 760792.3.60_9.peg
   MetaNetX MNXR79878

11. phosphoribosylaminoimidazolesuccinocarboxamide synthase, EC 6.3.2.6
   5-amino-1-(5-phospho-D-ribosyl)imidazole-4-carboxylate + L-aspartate + ATP → (S)-2-[5-Amino-1-(5-phospho-D-ribosyl)imidazole-4-carboxamido]succinate + ADP + H+ + phosphate  (cytosol)
   Genes: 760792.3.50_10.peg or 760792.3.51_10.peg
   MetaNetX MNXR103158

Genes: CN85_RS03580, 760792.3.56_12.peg, 760792.3.59_22.peg, 760792.3.60_9.peg, 760792.3.55_3.peg, 760792.3.53.peg, 760792.3.57.peg, 760792.3.54_8.peg, 760792.3.50_10.peg, 760792.3.51_10.peg, 760792.3.52_5_6.peg

Subsystem: Purine synthesis